Folate Metabolism in an organism or community that the file does not name
Subsystem of ModelinRefCondition_2shchc_c (bgoli/cbmpy-dev), a genome-scale metabolic model of an organism or community that the file does not name. It holds 12 reactions.
The model file names no subsystems; reactions are grouped by the subsystem or pathway that their identifiers have in BiGG, VMH, KEGG or MetaCyc, so a group may be only a fragment of its pathway.

1. 2-amino-4-hydroxy-6-hydroxymethyldihydropteridine diphosphokinase (HPPK)
   ATP + 2-Amino-4-hydroxy-6-hydroxymethyl-7,8-dihydropteridine => H+ + AMP + 2-Amino-4-hydroxy-6-hydroxymethyl-7,8-dihydropteridine diphosphate  (cytosol)

2. dihydropteroate synthase (FOLD3), EC 2.5.1.15
   2-Amino-4-hydroxy-6-hydroxymethyl-7,8-dihydropteridine diphosphate + 4-Aminobenzoate => Diphosphate + Dihydropteroate  (cytosol)

3. aminomethyltransferase (FOMETR)
   H+ + 5-Formyltetrahydrofolate <=> H2O + 5,10-Methenyltetrahydrofolate  (cytosol)

4. methenyltetrahydrofolate cyclohydrolase (MTHFC), EC 1.5.1.15, 3.5.4.9
   H2O + 5,10-Methenyltetrahydrofolate <=> H+ + 10-Formyltetrahydrofolate  (cytosol)

5. formyltetrahydrofolate deformylase (FTHFD), EC 3.5.1.10
   H2O + 10-Formyltetrahydrofolate => H+ + 5,6,7,8-Tetrahydrofolate + Formate  (cytosol)

6. formate-tetrahydrofolate ligase (FTHFLi), EC 6.3.4.3
   ATP + 5,6,7,8-Tetrahydrofolate + Formate => ADP + Phosphate + 10-Formyltetrahydrofolate  (cytosol)

7. Glycine Cleavage System (GLYCL), EC 1.4.4.2, 1.8.1.4, 2.1.2.10
   NAD+ + 5,6,7,8-Tetrahydrofolate + Glycine => NADH + CO2 + Ammonium + 5,10-Methylenetetrahydrofolate  (cytosol)

8. 5,10-methylenetetrahydrofolate reductase (NADH) (MTHFR2), EC 1.5.1.20
   2 H+ + NADH + 5,10-Methylenetetrahydrofolate => NAD+ + 5-Methyltetrahydrofolate  (cytosol)

9. methylenetetrahydrofolate dehydrogenase (NADP) (MTHFD), EC 1.5.1.5
   NADP+ + 5,10-Methylenetetrahydrofolate => NADPH + 5,10-Methenyltetrahydrofolate  (cytosol)

10. methylenetetrahydrofolate dehydrogenase (NAD) (MTHFD2i), EC 1.5.1.15
   NAD+ + 5,10-Methylenetetrahydrofolate => NADH + 5,10-Methenyltetrahydrofolate  (cytosol)

11. Tetrahydrofolate_L-glutamate gamma-ligase (ADP-forming) (THFGLUS), EC 6.3.2.17
   ATP + L-Glutamate + 5,6,7,8-Tetrahydrofolate <=> ADP + H+ + Phosphate + Tetrahydrofolyl-[Glu](2)  (cytosol)

12. Glycolaldehyde dehydrogenase (GCALDD), EC 1.2.1.21
   NAD+ + H2O + Glycolaldehyde => 2 H+ + NADH + Glycolate  (cytosol)